Tyrosine, Tryptophan, and Phenylalanine Metabolism in an organism or community that the file does not name
Subsystem of JX_bin_33_pep (JianfengLiu1/Biohydrogen_GEMs_iMeta), a genome-scale metabolic model of an organism or community that the file does not name. It holds 7 reactions and 7 genes.
The model file names no subsystems; reactions are grouped by the subsystem or pathway that their identifiers have in BiGG, VMH, KEGG or MetaCyc, so a group may be only a fragment of its pathway.

- 2-Oxoglutarate + L-Phenylalanine ⇌ L-Glutamate + Phenylpyruvate in the cytosol. Phenylalanine transaminase (EC 2.6.1.1, 2.6.1.5, 2.6.1.57, 2.6.1.9), encoded by JX_bin_33_GM000321 or JX_bin_33_GM000875 or JX_bin_33_GM001362.
- 2-Oxoglutarate + L-Tyrosine ⇌ 3-(4-Hydroxyphenyl)pyruvate + L-Glutamate in the cytosol. Tyrosine transaminase (EC 2.6.1.1, 2.6.1.5, 2.6.1.57, 2.6.1.9), encoded by JX_bin_33_GM000321 or JX_bin_33_GM000875 or JX_bin_33_GM001362.
- Phosphoenolpyruvate + Shikimate 5-phosphate ⇌ 5-O-(1-Carboxyvinyl)-3-phosphoshikimate + Phosphate in the cytosol. 3-phosphoshikimate 1-carboxyvinyltransferase (EC 2.5.1.19), encoded by JX_bin_33_GM001093.
- 5-O-(1-Carboxyvinyl)-3-phosphoshikimate → Chorismate + Phosphate in the cytosol. Chorismate synthase (EC 4.2.3.5), encoded by JX_bin_33_GM001007.
- Chorismate → Prephenate in the cytosol. Chorismate mutase (EC 5.4.99.5), encoded by JX_bin_33_GM001092.
- NAD+ + Prephenate → 3-(4-Hydroxyphenyl)pyruvate + CO2 + NADH in the cytosol. Prephenate dehydrogenase (EC 1.3.1.12), encoded by JX_bin_33_GM001091.
- H+ + Prephenate → CO2 + H2O + Phenylpyruvate in the cytosol. Prephenate dehydratase (EC 4.2.1.51, 4.2.1.91), encoded by JX_bin_33_GM001092.